Carbon metabolism - Streptococcus pasteurianus
KEGG pathway stb01200
Organism: Streptococcus pasteurianus (Prokaryotes > Bacteria > Bacilli > Streptococcus)
The steps and any description are KEGG's general ones. This genome's genes are matched to them by orthology.
Class: Pathway map

Carbon metabolism is the most basic aspect of life. This map presents an overall view of central carbon metabolism, where the number of carbons is shown for each compound denoted by a circle, excluding a cofactor (CoA, CoM, THF, or THMPT) that is replaced by an asterisk. The map contains carbon utilization pathways of glycolysis (map00010), pentose phosphate pathway (map00030), and citrate cycle (map00020), and six known carbon fixation pathways (map00710 and map00720) as well as some pathways of methane metabolism (map00680). The six carbon fixation pathways are: (1) reductive pentose phosphate cycle (Calvin cycle) in plants and cyanobacteria that perform oxygenic photosynthesis, (2) reductive citrate cycle in photosynthetic green sulfur bacteria and some chemolithoautotrophs, (3) 3-hydroxypropionate bi-cycle in photosynthetic green nonsulfur bacteria, two variants of 4-hydroxybutyrate pathways in Crenarchaeota called (4) hydroxypropionate-hydroxybutyrate cycle and (5) dicarboxylate-hydroxybutyrate cycle, and (6) reductive acetyl-CoA pathway in methanogenic bacteria.

## Glycolysis (Embden-Meyerhof pathway), glucose => pyruvate (module M00001, complete in this genome)
(1) alpha-D-Glucose => alpha-D-Glucose 6-phosphate. ATP + alpha-D-Glucose <=> ADP + alpha-D-Glucose 6-phosphate (R01786, EC 2.7.1.2). Catalysed by glucokinase: glk (SGPB_0467).
(2) alpha-D-Glucose 6-phosphate <=> D-Fructose 6-phosphate (R13199, EC 5.3.1.9). Catalysed by glucose-6-phosphate isomerase: pgi (SGPB_1891).
(3) D-Fructose 6-phosphate => D-Fructose 1,6-bisphosphate. ATP + D-Fructose 6-phosphate <=> ADP + D-Fructose 1,6-bisphosphate (R00756, EC 2.7.1.11). Catalysed by 6-phosphofructokinase 1: pfkA (SGPB_0854).
(4) D-Fructose 1,6-bisphosphate <=> Glycerone phosphate + D-Glyceraldehyde 3-phosphate (R01068, EC 4.1.2.13). Catalysed by fructose-bisphosphate aldolase, class II: fbaA (SGPB_0248).
(5) Glycerone phosphate <=> D-Glyceraldehyde 3-phosphate. D-Glyceraldehyde 3-phosphate <=> Glycerone phosphate (R01015, EC 5.3.1.1). Catalysed by triosephosphate isomerase (TIM): tpiA (SGPB_1406).
(6) D-Glyceraldehyde 3-phosphate <=> 3-Phospho-D-glyceroyl phosphate. D-Glyceraldehyde 3-phosphate + Orthophosphate + NAD+ <=> 3-Phospho-D-glyceroyl phosphate + NADH + H+ (R01061, EC 1.2.1.12). Catalysed by glyceraldehyde 3-phosphate dehydrogenase (phosphorylating): gapA (SGPB_1823).
(7) 3-Phospho-D-glyceroyl phosphate <=> 3-Phospho-D-glycerate. ATP + 3-Phospho-D-glycerate <=> ADP + 3-Phospho-D-glyceroyl phosphate (R01512, EC 2.7.2.3). Catalysed by phosphoglycerate kinase: pgk (SGPB_1822).
(8) 3-Phospho-D-glycerate <=> 2-Phospho-D-glycerate. 2-Phospho-D-glycerate <=> 3-Phospho-D-glycerate (R01518, EC 5.4.2.11). Catalysed by 2,3-bisphosphoglycerate-dependent phosphoglycerate mutase: gpm.2 (SGPB_0513).
(9) 2-Phospho-D-glycerate <=> Phosphoenolpyruvate. 2-Phospho-D-glycerate <=> Phosphoenolpyruvate + H2O (R00658, EC 4.2.1.11). Catalysed by enolase 1/2/3: eno (SGPB_1358).
(10) Phosphoenolpyruvate => Pyruvate. ATP + Pyruvate <=> ADP + Phosphoenolpyruvate (R00200, EC 2.7.1.40). Catalysed by pyruvate kinase: pyk (SGPB_0855).

## Pentose phosphate pathway, non-oxidative phase, fructose-6P => ribose-5P (module M00007, complete in this genome)
(1) D-Fructose 6-phosphate + D-Glyceraldehyde 3-phosphate <=> D-Erythrose 4-phosphate + D-Xylulose 5-phosphate (R01067, EC 2.2.1.1). Catalysed by transketolase: tktA.1 (SGPB_0360), tktA.2 (SGPB_1904).
(2) D-Erythrose 4-phosphate + D-Fructose 6-phosphate <=> Sedoheptulose 7-phosphate + D-Glyceraldehyde 3-phosphate. Sedoheptulose 7-phosphate + D-Glyceraldehyde 3-phosphate <=> D-Erythrose 4-phosphate + D-Fructose 6-phosphate (R08575, EC 2.2.1.2). Catalysed by transaldolase: talA.1 (SGPB_0359), talA.2 (SGPB_1905).
(3) Sedoheptulose 7-phosphate + D-Glyceraldehyde 3-phosphate <=> D-Ribose 5-phosphate + D-Xylulose 5-phosphate (R01641, EC 2.2.1.1). Catalysed by transketolase: tktA.1, tktA.2.
(4) D-Xylulose 5-phosphate <=> D-Ribulose 5-phosphate. D-Ribulose 5-phosphate <=> D-Xylulose 5-phosphate (R01529, EC 5.1.3.1). Catalysed by ribulose-phosphate 3-epimerase: rpe (SGPB_1831).
(5) D-Ribulose 5-phosphate <=> D-Ribose 5-phosphate. D-Ribose 5-phosphate <=> D-Ribulose 5-phosphate (R01056, EC 5.3.1.6). Catalysed by ribose 5-phosphate isomerase A: rpiA (SGPB_0801).

## Serine biosynthesis, glycerate-3P => serine (module M00020, complete in this genome)
(1) 3-Phospho-D-glycerate => 3-Phosphonooxypyruvate. 3-Phospho-D-glycerate + NAD+ <=> 3-Phosphonooxypyruvate + NADH + H+ (R01513, EC 1.1.1.95). Catalysed by D-3-phosphoglycerate dehydrogenase / 2-oxoglutarate reductase: serA (SGPB_1554).
(2) 3-Phosphonooxypyruvate => O-Phospho-L-serine. O-Phospho-L-serine + 2-Oxoglutarate <=> 3-Phosphonooxypyruvate + L-Glutamate (R04173, EC 2.6.1.52). Catalysed by phosphoserine aminotransferase: serC (SGPB_1556).
(3) O-Phospho-L-serine => L-Serine. O-Phospho-L-serine + H2O <=> L-Serine + Orthophosphate (R00582, EC 3.1.3.3). Catalysed by phosphoserine phosphatase: serB (SGPB_1369).

## Citrate cycle, first carbon oxidation, oxaloacetate => 2-oxoglutarate (module M00010, complete in this genome)
(1) Oxaloacetate + Acetyl-CoA <=> Citrate. Citrate + CoA <=> Acetyl-CoA + H2O + Oxaloacetate (R00351, EC 2.3.3.5). Catalysed by 2-methylcitrate synthase: citZ (SGPB_0583).
(2) Citrate => Isocitrate. Citrate <=> cis-Aconitate + H2O (R01325, EC 4.2.1.3). Catalysed by aconitate hydratase A / 2-methylisocitrate dehydratase: citB (SGPB_0582). Then: Isocitrate <=> cis-Aconitate + H2O (R01900, EC 4.2.1.3). Catalysed by aconitate hydratase A / 2-methylisocitrate dehydratase: citB. Alternatively: Citrate <=> Isocitrate (R01324, EC 4.2.1.3). Catalysed by aconitate hydratase A / 2-methylisocitrate dehydratase: citB.
(3) Isocitrate => 2-Oxoglutarate. Isocitrate + NADP+ <=> Oxalosuccinate + NADPH + H+ (R01899, EC 1.1.1.42). Catalysed by isocitrate dehydrogenase: icd (SGPB_0584). Then: Oxalosuccinate <=> 2-Oxoglutarate + CO2 (R00268, EC 1.1.1.42). Catalysed by isocitrate dehydrogenase: icd. Alternatively: Isocitrate + NADP+ <=> 2-Oxoglutarate + CO2 + NADPH + H+ (R00267, EC 1.1.1.42). Catalysed by isocitrate dehydrogenase: icd.

## Cysteine biosynthesis, serine => cysteine (module M00021, complete in this genome)
(1) L-Serine => O-Acetyl-L-serine. L-Serine + Acetyl-CoA <=> O-Acetyl-L-serine + CoA (R00586, EC 2.3.1.30). Catalysed by serine O-acetyltransferase: cysE (SGPB_0211).
(2) O-Acetyl-L-serine + Hydrogen sulfide => L-Cysteine. O-Acetyl-L-serine + Hydrogen sulfide <=> L-Cysteine + Acetate (R00897, EC 2.5.1.47). Catalysed by cysteine synthase: cysK (SGPB_0401).

## Phosphate acetyltransferase-acetate kinase pathway, acetyl-CoA => acetate (module M00579, complete in this genome)
(1) Acetyl-CoA <=> Acetyl phosphate. Acetyl-CoA + Orthophosphate <=> CoA + Acetyl phosphate (R00230, EC 2.3.1.8). Catalysed by phosphate acetyltransferase: pta (SGPB_0879).
(2) Acetyl phosphate <=> Acetate. ATP + Acetate <=> ADP + Acetyl phosphate (R00315, EC 2.7.2.1). Catalysed by acetate kinase: ackA (SGPB_0094).

## Semi-phosphorylative Entner-Doudoroff pathway, gluconate => glycerate-3P (module M00308, partly present)
(1) D-Gluconic acid => 2-Dehydro-3-deoxy-D-gluconate. Reaction R01538. No gene is listed for this step.
(2) 2-Dehydro-3-deoxy-D-gluconate => 2-Dehydro-3-deoxy-6-phospho-D-gluconate. ATP + 2-Dehydro-3-deoxy-D-gluconate <=> ADP + 2-Dehydro-3-deoxy-6-phospho-D-gluconate (R01541, EC 2.7.1.45). Catalysed by 2-dehydro-3-deoxygluconokinase: kdgK (SGPB_0963).
(3) 2-Dehydro-3-deoxy-6-phospho-D-gluconate <=> D-Glyceraldehyde 3-phosphate + Pyruvate (R05605, EC 4.1.2.14). Catalysed by 2-dehydro-3-deoxyphosphogluconate aldolase / (4S)-4-hydroxy-2-oxoglutarate aldolase: kdgA.1 (SGPB_0960), kdgA.2 (SGPB_1908).
(4) D-Glyceraldehyde 3-phosphate <=> 3-Phospho-D-glyceroyl phosphate. Reaction R01061 (gapA), as in step 6 of module M00001.
(5) 3-Phospho-D-glyceroyl phosphate <=> 3-Phospho-D-glycerate. Reaction R01512 (pgk), as in step 7 of module M00001.

## C4-dicarboxylic acid cycle, phosphoenolpyruvate carboxykinase type (module M00170, partly present)
(1) Phosphoenolpyruvate => Oxaloacetate. Orthophosphate + Oxaloacetate <=> H2O + Phosphoenolpyruvate + CO2 (R00345, EC 4.1.1.31). Catalysed by phosphoenolpyruvate carboxylase: ppc (SGPB_1409).
(2) Oxaloacetate <=> L-Aspartate. Reaction R00355. No gene is listed for this step.
(3) L-Aspartate <=> Oxaloacetate. Reaction R00355. No gene is listed for this step.
(4) Oxaloacetate => Phosphoenolpyruvate. ATP + Oxaloacetate <=> ADP + Phosphoenolpyruvate + CO2 (R00341, EC 4.1.1.49). Catalysed by phosphoenolpyruvate carboxykinase (ATP): pckA (SGPB_0625).

## Further reactions
- Acetyl-CoA => Malonyl-CoA. ATP + Acetyl-CoA + HCO3- <=> ADP + Orthophosphate + Malonyl-CoA (R00742, EC 6.4.1.2). Catalysed by acetyl-CoA carboxylase, biotin carboxylase subunit: accC (SGPB_0296); acetyl-CoA carboxylase carboxyl transferase subunit alpha: accA (SGPB_0298); acetyl-CoA carboxylase carboxyl transferase subunit beta: accD (SGPB_0297); acetyl-CoA carboxylase biotin carboxyl carrier protein: accB (SGPB_0294).
- D-Erythrose 4-phosphate + Glycerone phosphate => Sedoheptulose 1,7-bisphosphate. Sedoheptulose 1,7-bisphosphate <=> Glycerone phosphate + D-Erythrose 4-phosphate (R01829, EC 4.1.2.13). Catalysed by fructose-bisphosphate aldolase, class II: fbaA.
- Glycine => L-Serine. 5,10-Methylenetetrahydrofolate + Glycine + H2O <=> Tetrahydrofolate + L-Serine (R00945, EC 2.1.2.1). Catalysed by glycine hydroxymethyltransferase: glyA (SGPB_0900).
- Glycine => Ammonia. Glycine + Tetrahydrofolate + NAD+ <=> 5,10-Methylenetetrahydrofolate + Ammonia + CO2 + NADH + H+ (R01221, EC 1.4.1.27). Catalysed by dihydrolipoyl dehydrogenase: pdhD (SGPB_0744).
- Formate + Tetrahydrofolate => 10-Formyltetrahydrofolate. Tetrahydrofolate + Formate + ATP <=> ADP + Orthophosphate + 10-Formyltetrahydrofolate (R00943, EC 6.3.4.3). Catalysed by formate--tetrahydrofolate ligase: fhs (SGPB_0976).
- 10-Formyltetrahydrofolate => 5,10-Methenyltetrahydrofolate. 5,10-Methenyltetrahydrofolate + H2O <=> 10-Formyltetrahydrofolate + H+ (R01655, EC 3.5.4.9). Catalysed by methylenetetrahydrofolate dehydrogenase (NADP+) / methenyltetrahydrofolate cyclohydrolase: folD (SGPB_0494).
- 5,10-Methenyltetrahydrofolate => 5,10-Methylenetetrahydrofolate. 5,10-Methylenetetrahydrofolate + NADP+ <=> 5,10-Methenyltetrahydrofolate + NADPH (R01220, EC 1.5.1.5). Catalysed by methylenetetrahydrofolate dehydrogenase (NADP+) / methenyltetrahydrofolate cyclohydrolase: folD.
- Dihydrolipoylprotein => Lipoylprotein. Dihydrolipoylprotein + NAD+ <=> Lipoylprotein + NADH + H+ (R03815, EC 1.8.1.4). Catalysed by dihydrolipoyl dehydrogenase: pdhD.
- D-Ribose 5-phosphate <=> 5-Phospho-alpha-D-ribose 1-diphosphate. ATP + D-Ribose 5-phosphate <=> AMP + 5-Phospho-alpha-D-ribose 1-diphosphate (R01049, EC 2.7.6.1). Catalysed by ribose-phosphate pyrophosphokinase: prsA.1 (SGPB_0022), prsA.3 (SGPB_0874).
- (Z)-But-2-ene-1,2,3-tricarboxylate <=> (2S,3R)-3-Hydroxybutane-1,2,3-tricarboxylate. (2S,3R)-3-Hydroxybutane-1,2,3-tricarboxylate <=> (Z)-But-2-ene-1,2,3-tricarboxylate + H2O (R04425, EC 4.2.1.99). Catalysed by aconitate hydratase A / 2-methylisocitrate dehydratase: citB.
- Pyruvate => Acetyl-CoA. Pyruvate + CoA + NAD+ <=> Acetyl-CoA + CO2 + NADH + H+ (R00209, EC 1.2.1.104). Catalysed by pyruvate dehydrogenase E1 component subunit alpha: pdhA (SGPB_0741); pyruvate dehydrogenase E1 component subunit beta: pdhB (SGPB_0742); dihydrolipoyl dehydrogenase: pdhD; pyruvate dehydrogenase E2 component (dihydrolipoyllysine-residue acetyltransferase): pdhC (SGPB_0743).
- D-Glyceraldehyde 3-phosphate => 3-Phospho-D-glycerate. D-Glyceraldehyde 3-phosphate + NADP+ + H2O <=> 3-Phospho-D-glycerate + NADPH + H+ (R01058, EC 1.2.1.9). Catalysed by glyceraldehyde-3-phosphate dehydrogenase (NADP+): gapN (SGPB_0624).
- 2-Oxoglutarate => Succinyl-CoA. 2-Oxoglutarate + CoA + NAD+ <=> Succinyl-CoA + CO2 + NADH + H+ (R08549, EC 1.2.1.105). Catalysed by dihydrolipoyl dehydrogenase: pdhD.
- alpha-D-Glucose 6-phosphate <=> beta-D-Fructose 6-phosphate (R02740, EC 5.3.1.9). Catalysed by glucose-6-phosphate isomerase: pgi.
- L-Serine => Ammonia + Pyruvate. L-Serine <=> Pyruvate + Ammonia (R00220, EC 4.3.1.17, 4.3.1.19). Catalysed by L-serine dehydratase: sdaB (SGPB_1999), sdaA (SGPB_2000); threonine dehydratase: ilvA (SGPB_0260).

## Modules complete in this genome
- Serine biosynthesis, glycerate-3P => serine (M00020)
- Cysteine biosynthesis, serine => cysteine (M00021)
- Citrate cycle, first carbon oxidation, oxaloacetate => 2-oxoglutarate (M00010)
- Glycolysis, core module involving three-carbon compounds (M00002)
- PRPP biosynthesis, ribose-5P => PRPP (M00005)
- Glycolysis (Embden-Meyerhof pathway), glucose => pyruvate (M00001)
- Pentose phosphate pathway, non-oxidative phase, fructose-6P => ribose-5P (M00007)
- Phosphate acetyltransferase-acetate kinase pathway, acetyl-CoA => acetate (M00579)
- Pyruvate oxidation, pyruvate => acetyl-CoA (M00307)
